Transport, extracellular in an organism or community that the file does not name
Subsystem of H. lacustris strain nies (asaldivar93/haematococcus_lacustris), a genome-scale metabolic model of an organism or community that the file does not name. It holds 15 reactions and 10 genes.
The model file names no subsystems; reactions are grouped by the subsystem or pathway that their identifiers have in BiGG, VMH, KEGG or MetaCyc, so a group may be only a fragment of its pathway.

1. ferric iron updtake (oxidizing), plasma membrane, EC 1.16.3.1
   4 Fe(2+) [extracellular] + 4 H+ [extracellular] + O2 [extracellular] → 4 Fe(3+) [cytoplasm] + 2 H2O [extracellular]
   Genes: KAJ9505235.1

2. nucleobase transport, 6-mercaptopurine (extracellular)
   mercaptopurine [extracellular] ⇌ mercaptopurine [cytoplasm]
   Genes: KAJ9505105.1

3. ferrous iron uptake (GTP-dependent), plasma membrane
   Fe(2+) [extracellular] + GTP [cytoplasm] + H2O [cytoplasm] → Fe(2+) [cytoplasm] + GDP [cytoplasm] + H+ [cytoplasm] + phosphate [cytoplasm]
   Genes: KAJ9514563.1

4. sulfate transport, extracellular
   H+ [extracellular] + sulfate [extracellular] ⇌ H+ [cytoplasm] + sulfate [cytoplasm]
   Genes: KAJ9518632.1

5. guanine transport via diffusion
   guanine [extracellular] ⇌ guanine [cytoplasm]
   Genes: KAJ9516667.1

6. nucleobase transport, thioguanine (extracellular)
   6-thioguanine [extracellular] ⇌ 6-thioguanine [cytoplasm]
   Genes: KAJ9505450.1

7. D-ribose transport via diffusion
   D-ribose [extracellular] ⇌ D-ribose [cytoplasm]
   Genes: KAJ9525732.1

8. Galactose transport (uniport)
   D-galactose [extracellular] ⇌ D-galactose [cytoplasm]
   Genes: GFH05828.1 or GFH12060.1

9. Glucose transport(uniport)
   beta-D-glucose [extracellular] ⇌ Beta-D-Glucose [cytoplasm]
   Genes: GFH05828.1 or GFH12060.1

10. Glucosetransport(uniport)
   alpha-D-glucose [extracellular] ⇌ alpha-D-glucose [cytoplasm]
   Genes: GFH05828.1 or GFH12060.1

11. D-Mannose transport
   D-mannose [extracellular] ⇌ D-mannose [cytoplasm]
   Genes: GFH05828.1 or GFH12060.1

12. L-arabinose transport
   aldehydo-L-arabinose [extracellular] ⇌ aldehydo-L-arabinose [cytoplasm]
   Genes: GFH05828.1 or GFH12060.1

13. D sorbitol transport via passive diffusion
   D-sorbitol [extracellular] ⇌ D-sorbitol [cytoplasm]

14. Na+/Proline-L symporter
   Na(+) [extracellular] + L-proline [extracellular] ⇌ Na(+) [cytoplasm] + L-proline [cytoplasm]
   Genes: GFH14096.1

15. Na+/Asparagine symporter
   L-asparagine [extracellular] + Na(+) [extracellular] ⇌ L-asparagine [cytoplasm] + Na(+) [cytoplasm]
   Genes: GFH14096.1

Genes: KAJ9505235.1, KAJ9505105.1, KAJ9514563.1, KAJ9518632.1, KAJ9516667.1, KAJ9505450.1, KAJ9525732.1, GFH05828.1, GFH12060.1, GFH14096.1